One subsystem of ZS_bin_12_pep (JianfengLiu1/Biohydrogen_GEMs_iMeta), a genome-scale metabolic model of an organism or community that the file does not name: 5 reactions and 3 genes.
The model file names no subsystems; reactions are grouped by the subsystem or pathway that their identifiers have in BiGG, VMH, KEGG or MetaCyc, so a group may be only a fragment of its pathway.

- Acetaldehyde + Acetyl-CoA + H+ + Nicotinamide adenine dinucleotide - reduced ⇌ S-acetoin + Coenzyme A + Nicotinamide adenine dinucleotide in the cytosol. AAAN, encoded by ZS_bin_12_GM002331.
- Diacetyl + Nicotinamide adenine dinucleotide - reduced + H+ → R Acetoin + Nicotinamide adenine dinucleotide in the cytosol. ACTD_1, encoded by ZS_bin_12_GM002260.
- CO2 + H2O ⇌ H+ + Bicarbonate in the cytosol. HCO3 equilibration reaction (EC 4.2.1.1), spontaneous (no gene). Rhea 10748, 10749; KEGG R00132, R10092; MetaNetX MNXR100482.
- Diacetyl + Nicotinamide adenine dinucleotide - reduced + H+ → S-acetoin + Nicotinamide adenine dinucleotide in the cytosol. SAOR, encoded by ZS_bin_12_GM002260.
- Crotonoyl-CoA + H+ + Nicotinamide adenine dinucleotide phosphate - reduced → Butanoyl-CoA + Nicotinamide adenine dinucleotide phosphate in the cytosol. T2ECR, encoded by ZS_bin_12_GM000439.

Subsystem: Butanoate metabolism